blankName (SysBioChalmers/Yarrowia_Multifactor): Transport, nucleus
Organism: Yarrowia lipolytica CLIB122
60 reactions.

reaction | equation | compartment | EC | gene rule | PMID
ADP transport | ADP [cytoplasm] => ADP [nucleus] | several | - | - | -
ADP transport (reversible) | ADP [nucleus] => ADP [cytoplasm] | several | - | - | -
AMP transport | AMP [nucleus] => AMP [cytoplasm] | several | - | - | -
AMP transport (reversible) | AMP [cytoplasm] => AMP [nucleus] | several | - | - | -
ATP diffusion | ATP [cytoplasm] => ATP [nucleus] | several | - | - | -
ATP diffusion (reversible) | ATP [nucleus] => ATP [cytoplasm] | several | - | - | -
bicarbonate formation | CO2 + H2O => bicarbonate + H+_p+1 | nucleus | - | - | -
bicarbonate formation (reversible) | bicarbonate [nucleus] + H+_p+1 [nucleus] + 0.826397 prot_standard [cytoplasm] => CO2 [nucleus] + H2O [nucleus] | several | - | - | -
bicarbonate transport (reversible) | bicarbonate [nucleus] => bicarbonate [cytoplasm] | several | - | - | -
bicarbonate transport | bicarbonate [cytoplasm] => bicarbonate [nucleus] | several | - | - | -
H+ diffusion (reversible) | H+_p+1 [nucleus] => H+_p+1 [cytoplasm] | several | - | - | -
H+ diffusion | H+_p+1 [cytoplasm] => H+_p+1 [nucleus] | several | - | - | -
CO2 transport | CO2 [nucleus] => CO2 [cytoplasm] | several | - | - | -
CO2 transport (reversible) | CO2 [cytoplasm] => CO2 [nucleus] | several | - | - | -
coenzyme A transport | CoA [cytoplasm] => CoA [nucleus] | several | - | - | -
coenzyme A transport (reversible) | CoA [nucleus] => CoA [cytoplasm] | several | - | - | -
GDP transport | GDP [cytoplasm] => GDP [nucleus] | several | - | - | -
GDP transport (reversible) | GDP [nucleus] => GDP [cytoplasm] | several | - | - | -
hydrogen peroxide transport | hydrogen peroxide [cytoplasm] => hydrogen peroxide [nucleus] | several | - | - | -
hydrogen peroxide transport (reversible) | hydrogen peroxide [nucleus] => hydrogen peroxide [cytoplasm] | several | - | - | -
water diffusion | H2O [cytoplasm] => H2O [nucleus] | several | - | - | -
water diffusion (reversible) | H2O [nucleus] => H2O [cytoplasm] | several | - | - | -
1D-myo-inositol 1,3,4,5,6-pentakisphosphate diffusion | myo-inositol 1,3,4,5,6-pentakisphosphate [cytoplasm] => myo-inositol 1,3,4,5,6-pentakisphosphate [nucleus] | several | - | - | -
1D-myo-inositol 1,3,4,5,6-pentakisphosphate diffusion (reversible) | myo-inositol 1,3,4,5,6-pentakisphosphate [nucleus] => myo-inositol 1,3,4,5,6-pentakisphosphate [cytoplasm] | several | - | - | -
2-oxoglutarate transport | 2-oxoglutarate [cytoplasm] => 2-oxoglutarate [nucleus] | several | - | - | -
2-oxoglutarate transport (reversible) | 2-oxoglutarate [nucleus] => 2-oxoglutarate [cytoplasm] | several | - | - | -
acetate transport | acetate [cytoplasm] => acetate [nucleus] | several | - | - | -
acetate transport (reversible) | acetate [nucleus] => acetate [cytoplasm] | several | - | - | -
acetyl-CoA transport | acetyl-CoA [cytoplasm] => acetyl-CoA [nucleus] | several | - | - | -
acetyl-CoA transport (reversible) | acetyl-CoA [nucleus] => acetyl-CoA [cytoplasm] | several | - | - | -
CDP transport | CDP [cytoplasm] => CDP [nucleus] | several | - | - | -
CDP transport (reversible) | CDP [nucleus] => CDP [cytoplasm] | several | - | - | -
dADP transport | dADP [cytoplasm] => dADP [nucleus] | several | - | - | -
dADP transport (reversible) | dADP [nucleus] => dADP [cytoplasm] | several | - | - | -
dCDP transport | dCDP [cytoplasm] => dCDP [nucleus] | several | - | - | -
dCDP transport (reversible) | dCDP [nucleus] => dCDP [cytoplasm] | several | - | - | -
deamino-NAD+ diffusion | deamido-NAD(+) [cytoplasm] => deamido-NAD(+) [nucleus] | several | - | - | -
deamino-NAD+ diffusion (reversible) | deamido-NAD(+) [nucleus] => deamido-NAD(+) [cytoplasm] | several | - | - | -
dGDP transport | dGDP [cytoplasm] => dGDP [nucleus] | several | - | - | -
dGDP transport (reversible) | dGDP [nucleus] => dGDP [cytoplasm] | several | - | - | -
dUDP diffusion | dUDP [cytoplasm] => dUDP [nucleus] | several | - | - | -
dUDP diffusion (reversible) | dUDP [nucleus] => dUDP [cytoplasm] | several | - | - | -
dUMP transport | dUMP [cytoplasm] => dUMP [nucleus] | several | - | - | -
dUMP transport (reversible) | dUMP [nucleus] => dUMP [cytoplasm] | several | - | - | -
inositol hexakisphosphate transport | myo-inositol hexakisphosphate [cytoplasm] => myo-inositol hexakisphosphate [nucleus] | several | - | - | -
inositol hexakisphosphate transport (reversible) | myo-inositol hexakisphosphate [nucleus] => myo-inositol hexakisphosphate [cytoplasm] | several | - | - | -
L-glutamate transport | L-glutamate [cytoplasm] => L-glutamate [nucleus] | several | - | - | -
L-glutamate transport (reversible) | L-glutamate [nucleus] => L-glutamate [cytoplasm] | several | - | - | -
L-glutamine transport | L-glutamine [cytoplasm] => L-glutamine [nucleus] | several | - | - | -
L-glutamine transport (reversible) | L-glutamine [nucleus] => L-glutamine [cytoplasm] | several | - | - | -
nicotinamide diffusion | nicotinamide [cytoplasm] => nicotinamide [nucleus] | several | - | - | -
nicotinamide diffusion (reversible) | nicotinamide [nucleus] => nicotinamide [cytoplasm] | several | - | - | -
NMN transport | NMN [cytoplasm] => NMN [nucleus] | several | - | - | -
NMN transport (reversible) | NMN [nucleus] => NMN [cytoplasm] | several | - | - | -
UMP transport | UMP [cytoplasm] => UMP [nucleus] | several | - | - | -
UMP transport (reversible) | UMP [nucleus] => UMP [cytoplasm] | several | - | - | -
1-phosphatidyl-1D-myo-inositol 4,5-bisphosphate transport, nucleus-cytoplasm | 1-phosphatidyl-1D-myo-inositol 4,5-bisphosphate [nucleus] => 1-phosphatidyl-1D-myo-inositol 4,5-bisphosphate [cytoplasm] | several | - | - | -
1-phosphatidyl-1D-myo-inositol 4,5-bisphosphate transport, nucleus-cytoplasm (reversible) | 1-phosphatidyl-1D-myo-inositol 4,5-bisphosphate [cytoplasm] => 1-phosphatidyl-1D-myo-inositol 4,5-bisphosphate [nucleus] | several | - | - | -
diglyceride transport, nucleus-cytoplasm | diglyceride [nucleus] => diglyceride [cytoplasm] | several | - | - | -
diglyceride transport, nucleus-cytoplasm (reversible) | diglyceride [cytoplasm] => diglyceride [nucleus] | several | - | - | -